Biosynthesis of secondary metabolites in Saccharomyces cerevisiae S288C (part 4 of 4)
Subsystem of The Consensus Genome-Scale Metabolic Model of Yeast (ankueken/concordant_complexes), a genome-scale metabolic model of Saccharomyces cerevisiae S288C. It holds 613 reactions and 294 genes.

486. CDP-diacylglycerol synthase (1-16:0, 2-16:1), mitochondrial membrane
   phosphatidate (1-16:0, 2-16:1) + CTP + H+ ⇌ diphosphate + CDP-diacylglycerol (1-16:0, 2-16:1)  (mitochondrial membrane)
   Genes: CDS1 [YBR029C]

487. CDP-diacylglycerol synthase (1-16:1, 2-16:1), mitochondrial membrane
   CTP + H+ + phosphatidate (1-16:1, 2-16:1) ⇌ diphosphate + CDP-diacylglycerol (1-16:1, 2-16:1)  (mitochondrial membrane)
   Genes: CDS1 [YBR029C]

488. CDP-diacylglycerol synthase (1-18:0, 2-16:1), mitochondrial membrane
   CTP + H+ + phosphatidate (1-18:0, 2-16:1) ⇌ diphosphate + CDP-diacylglycerol (1-18:0, 2-16:1)  (mitochondrial membrane)
   Genes: CDS1 [YBR029C]

489. CDP-diacylglycerol synthase (1-18:1, 2-16:1), mitochondrial membrane
   CTP + H+ + phosphatidate (1-18:1, 2-16:1) ⇌ diphosphate + CDP-diacylglycerol (1-18:1, 2-16:1)  (mitochondrial membrane)
   Genes: CDS1 [YBR029C]

490. CDP-diacylglycerol synthase (1-16:0, 2-18:1), mitochondrial membrane
   CTP + H+ + phosphatidate (1-16:0, 2-18:1) ⇌ diphosphate + CDP-diacylglycerol (1-16:0, 2-18:1)  (mitochondrial membrane)
   Genes: CDS1 [YBR029C]

491. CDP-diacylglycerol synthase (1-16:1, 2-18:1), mitochondrial membrane
   CTP + H+ + phosphatidate (1-16:1, 2-18:1) ⇌ diphosphate + CDP-diacylglycerol (1-16:1, 2-18:1)  (mitochondrial membrane)
   Genes: CDS1 [YBR029C]

492. PS decarboxylase (1-16:0, 2-16:1), mitochondrial membrane
   phosphatidyl-L-serine (1-16:0, 2-16:1) → CO2 + phosphatidylethanolamine (1-16:0, 2-16:1)  (mitochondrial membrane)
   Genes: PSD1 [YNL169C]
   Note: NOTES: model.S(1588,1156) curated (PR #222)

493. PS decarboxylase (1-16:1, 2-16:1), mitochondrial membrane
   phosphatidyl-L-serine (1-16:1, 2-16:1) → CO2 + phosphatidylethanolamine (1-16:1, 2-16:1)  (mitochondrial membrane)
   Genes: PSD1 [YNL169C]
   Note: NOTES: model.S(1588,1157) curated (PR #222)

494. PS decarboxylase (1-18:0, 2-16:1), mitochondrial membrane
   phosphatidyl-L-serine (1-18:0, 2-16:1) → CO2 + phosphatidylethanolamine (1-18:0, 2-16:1)  (mitochondrial membrane)
   Genes: PSD1 [YNL169C]
   Note: NOTES: model.S(1588,1158) curated (PR #222)

495. PS decarboxylase (1-18:1, 2-16:1), mitochondrial membrane
   phosphatidyl-L-serine (1-18:1, 2-16:1) → CO2 + phosphatidylethanolamine (1-18:1, 2-16:1)  (mitochondrial membrane)
   Genes: PSD1 [YNL169C]
   Note: NOTES: model.S(1588,1159) curated (PR #222)

496. PS decarboxylase (1-16:0, 2-18:1), mitochondrial membrane
   phosphatidyl-L-serine (1-16:0, 2-18:1) → CO2 + phosphatidylethanolamine (1-16:0, 2-18:1)  (mitochondrial membrane)
   Genes: PSD1 [YNL169C]
   Note: NOTES: model.S(1588,1160) curated (PR #222)

497. PS decarboxylase (1-16:1, 2-18:1), mitochondrial membrane
   phosphatidyl-L-serine (1-16:1, 2-18:1) → CO2 + phosphatidylethanolamine (1-16:1, 2-18:1)  (mitochondrial membrane)
   Genes: PSD1 [YNL169C]
   Note: NOTES: model.S(1588,1161) curated (PR #222)

498. PS decarboxylase (1-18:0, 2-18:1), mitochondrial membrane
   phosphatidyl-L-serine (1-18:0, 2-18:1) → CO2 + phosphatidylethanolamine (1-18:0, 2-18:1)  (mitochondrial membrane)
   Genes: PSD1 [YNL169C]
   Note: NOTES: model.S(1588,1162) curated (PR #222)

499. PS decarboxylase (1-18:1, 2-18:1), mitochondrial membrane
   phosphatidyl-L-serine (1-18:1, 2-18:1) → CO2 + phosphatidylethanolamine (1-18:1, 2-18:1)  (mitochondrial membrane)
   Genes: PSD1 [YNL169C]
   Note: NOTES: model.S(1588,1163) curated (PR #222)

500. PS decarboxylase (1-16:0, 2-16:1), Golgi membrane
   phosphatidyl-L-serine (1-16:0, 2-16:1) → CO2 + phosphatidylethanolamine (1-16:0, 2-16:1)  (Golgi membrane)
   Genes: PSD2 [YGR170W]
   Note: NOTES: model.S(1640,1164) curated (PR #222)

501. PS decarboxylase (1-16:1, 2-16:1), Golgi membrane
   phosphatidyl-L-serine (1-16:1, 2-16:1) → CO2 + phosphatidylethanolamine (1-16:1, 2-16:1)  (Golgi membrane)
   Genes: PSD2 [YGR170W]
   Note: NOTES: model.S(1640,1165) curated (PR #222)

502. PS decarboxylase (1-18:0, 2-16:1), Golgi membrane
   phosphatidyl-L-serine (1-18:0, 2-16:1) → CO2 + phosphatidylethanolamine (1-18:0, 2-16:1)  (Golgi membrane)
   Genes: PSD2 [YGR170W]
   Note: NOTES: model.S(1640,1166) curated (PR #222)

503. PS decarboxylase (1-18:1, 2-16:1), Golgi membrane
   phosphatidyl-L-serine (1-18:1, 2-16:1) → CO2 + phosphatidylethanolamine (1-18:1, 2-16:1)  (Golgi membrane)
   Genes: PSD2 [YGR170W]
   Note: NOTES: model.S(1640,1167) curated (PR #222)

504. PS decarboxylase (1-16:0, 2-18:1), Golgi membrane
   phosphatidyl-L-serine (1-16:0, 2-18:1) → CO2 + phosphatidylethanolamine (1-16:0, 2-18:1)  (Golgi membrane)
   Genes: PSD2 [YGR170W]
   Note: NOTES: model.S(1640,1168) curated (PR #222)

505. PS decarboxylase (1-16:1, 2-18:1), Golgi membrane
   phosphatidyl-L-serine (1-16:1, 2-18:1) → CO2 + phosphatidylethanolamine (1-16:1, 2-18:1)  (Golgi membrane)
   Genes: PSD2 [YGR170W]
   Note: NOTES: model.S(1640,1169) curated (PR #222)

506. PS decarboxylase (1-18:0, 2-18:1), Golgi membrane
   phosphatidyl-L-serine (1-18:0, 2-18:1) → CO2 + phosphatidylethanolamine (1-18:0, 2-18:1)  (Golgi membrane)
   Genes: PSD2 [YGR170W]
   Note: NOTES: model.S(1640,1170) curated (PR #222)

507. PS decarboxylase (1-18:1, 2-18:1), Golgi membrane
   phosphatidyl-L-serine (1-18:1, 2-18:1) → CO2 + phosphatidylethanolamine (1-18:1, 2-18:1)  (Golgi membrane)
   Genes: PSD2 [YGR170W]
   Note: NOTES: model.S(1640,1171) curated (PR #222)

508. PS decarboxylase (1-16:0, 2-16:1), vacuolar membrane
   phosphatidyl-L-serine (1-16:0, 2-16:1) → CO2 + phosphatidylethanolamine (1-16:0, 2-16:1)  (vacuolar membrane)
   Genes: PSD2 [YGR170W]
   Note: NOTES: model.S(1658,1172) curated (PR #222)

509. PS decarboxylase (1-16:1, 2-16:1), vacuolar membrane
   phosphatidyl-L-serine (1-16:1, 2-16:1) → CO2 + phosphatidylethanolamine (1-16:1, 2-16:1)  (vacuolar membrane)
   Genes: PSD2 [YGR170W]
   Note: NOTES: model.S(1658,1173) curated (PR #222)

510. PS decarboxylase (1-18:0, 2-16:1), vacuolar membrane
   phosphatidyl-L-serine (1-18:0, 2-16:1) → CO2 + phosphatidylethanolamine (1-18:0, 2-16:1)  (vacuolar membrane)
   Genes: PSD2 [YGR170W]
   Note: NOTES: model.S(1658,1174) curated (PR #222)

511. PS decarboxylase (1-18:1, 2-16:1), vacuolar membrane
   phosphatidyl-L-serine (1-18:1, 2-16:1) → CO2 + phosphatidylethanolamine (1-18:1, 2-16:1)  (vacuolar membrane)
   Genes: PSD2 [YGR170W]
   Note: NOTES: model.S(1658,1175) curated (PR #222)

512. PS decarboxylase (1-16:0, 2-18:1), vacuolar membrane
   phosphatidyl-L-serine (1-16:0, 2-18:1) → CO2 + phosphatidylethanolamine (1-16:0, 2-18:1)  (vacuolar membrane)
   Genes: PSD2 [YGR170W]
   Note: NOTES: model.S(1658,1176) curated (PR #222)

513. PS decarboxylase (1-16:1, 2-18:1), vacuolar membrane
   phosphatidyl-L-serine (1-16:1, 2-18:1) → CO2 + phosphatidylethanolamine (1-16:1, 2-18:1)  (vacuolar membrane)
   Genes: PSD2 [YGR170W]
   Note: NOTES: model.S(1658,1177) curated (PR #222)

514. PS decarboxylase (1-18:0, 2-18:1), vacuolar membrane
   phosphatidyl-L-serine (1-18:0, 2-18:1) → CO2 + phosphatidylethanolamine (1-18:0, 2-18:1)  (vacuolar membrane)
   Genes: PSD2 [YGR170W]
   Note: NOTES: model.S(1658,1178) curated (PR #222)

515. PS decarboxylase (1-18:1, 2-18:1), vacuolar membrane
   phosphatidyl-L-serine (1-18:1, 2-18:1) → CO2 + phosphatidylethanolamine (1-18:1, 2-18:1)  (vacuolar membrane)
   Genes: PSD2 [YGR170W]
   Note: NOTES: model.S(1658,1179) curated (PR #222)

516. PC phospholipase D (1-16:0, 2-16:1), cell envelope
   H+ + phosphatidylcholine (1-16:0, 2-16:1) + H2O → choline + phosphatidate (1-16:0, 2-16:1)  (cell envelope)
   Genes: SPO14 [YKR031C]
   Note: NOTES: model.S(600,1778) curated (PR #222)

517. PC phospholipase D (1-16:1, 2-16:1), cell envelope
   H+ + H2O + phosphatidylcholine (1-16:1, 2-16:1) → choline + phosphatidate (1-16:1, 2-16:1)  (cell envelope)
   Genes: SPO14 [YKR031C]
   Note: NOTES: model.S(600,1779) curated (PR #222)

518. PC phospholipase D (1-18:0, 2-16:1), cell envelope
   H+ + H2O + phosphatidylcholine (1-18:0, 2-16:1) → choline + phosphatidate (1-18:0, 2-16:1)  (cell envelope)
   Genes: SPO14 [YKR031C]
   Note: NOTES: model.S(600,1780) curated (PR #222)

519. PC phospholipase D (1-18:1, 2-16:1), cell envelope
   H+ + H2O + phosphatidylcholine (1-18:1, 2-16:1) → choline + phosphatidate (1-18:1, 2-16:1)  (cell envelope)
   Genes: SPO14 [YKR031C]
   Note: NOTES: model.S(600,1781) curated (PR #222)

520. PC phospholipase D (1-16:0, 2-18:1), cell envelope
   H+ + H2O + phosphatidylcholine (1-16:0, 2-18:1) → choline + phosphatidate (1-16:0, 2-18:1)  (cell envelope)
   Genes: SPO14 [YKR031C]
   Note: NOTES: model.S(600,1782) curated (PR #222)

521. PC phospholipase D (1-16:1, 2-18:1), cell envelope
   H+ + H2O + phosphatidylcholine (1-16:1, 2-18:1) → choline + phosphatidate (1-16:1, 2-18:1)  (cell envelope)
   Genes: SPO14 [YKR031C]
   Note: NOTES: model.S(600,1783) curated (PR #222)

522. PC phospholipase D (1-18:0, 2-18:1), cell envelope
   H+ + H2O + phosphatidylcholine (1-18:0, 2-18:1) → choline + phosphatidate (1-18:0, 2-18:1)  (cell envelope)
   Genes: SPO14 [YKR031C]
   Note: NOTES: model.S(600,1784) curated (PR #222)

523. PC phospholipase D (1-18:1, 2-18:1), cell envelope
   H+ + H2O + phosphatidylcholine (1-18:1, 2-18:1) → choline + phosphatidate (1-18:1, 2-18:1)  (cell envelope)
   Genes: SPO14 [YKR031C]
   Note: NOTES: model.S(600,1785) curated (PR #222)

524. DGPP phosphatase (1-16:0, 2-16:1), vacuolar membrane
   H2O + 1,2-diacylglycerol 3-diphosphate (1-16:0, 2-16:1) → phosphatidate (1-16:0, 2-16:1) + phosphate + 2 H+  (vacuolar membrane)
   Genes: DPP1 [YDR284C]
   Note: NOTES: model.S(1658,1898) curated (PR #222)

525. PA phosphatase (1-16:0, 2-16:1), vacuolar membrane
   phosphatidate (1-16:0, 2-16:1) + H2O → phosphate + diglyceride (1-16:0, 2-16:1) + 2 H+  (vacuolar membrane)
   Genes: DPP1 [YDR284C]
   Note: NOTES: model.S(1658,1044) curated (PR #222)

526. DGPP phosphatase (1-16:1, 2-16:1), vacuolar membrane
   H2O + 1,2-diacylglycerol 3-diphosphate (1-16:1, 2-16:1) → phosphate + phosphatidate (1-16:1, 2-16:1) + 2 H+  (vacuolar membrane)
   Genes: DPP1 [YDR284C]
   Note: NOTES: model.S(1658,1899) curated (PR #222)

527. PA phosphatase (1-16:1, 2-16:1), vacuolar membrane
   H2O + phosphatidate (1-16:1, 2-16:1) → phosphate + diglyceride (1-16:1, 2-16:1) + 2 H+  (vacuolar membrane)
   Genes: DPP1 [YDR284C]
   Note: NOTES: model.S(1658,1046) curated (PR #222)

528. DGPP phosphatase (1-18:0, 2-16:1), vacuolar membrane
   H2O + 1,2-diacylglycerol 3-diphosphate (1-18:0, 2-16:1) → phosphate + phosphatidate (1-18:0, 2-16:1) + 2 H+  (vacuolar membrane)
   Genes: DPP1 [YDR284C]
   Note: NOTES: model.S(1658,1900) curated (PR #222)

529. PA phosphatase (1-18:0, 2-16:1), vacuolar membrane
   H2O + phosphatidate (1-18:0, 2-16:1) → phosphate + diglyceride (1-18:0, 2-16:1) + 2 H+  (vacuolar membrane)
   Genes: DPP1 [YDR284C]
   Note: NOTES: model.S(1658,1048) curated (PR #222)

530. DGPP phosphatase (1-18:1, 2-16:1), vacuolar membrane
   H2O + 1,2-diacylglycerol 3-diphosphate (1-18:1, 2-16:1) → phosphate + phosphatidate (1-18:1, 2-16:1) + 2 H+  (vacuolar membrane)
   Genes: DPP1 [YDR284C]
   Note: NOTES: model.S(1658,1901) curated (PR #222)

531. PA phosphatase (1-18:1, 2-16:1), vacuolar membrane
   H2O + phosphatidate (1-18:1, 2-16:1) → phosphate + diglyceride (1-18:1, 2-16:1) + 2 H+  (vacuolar membrane)
   Genes: DPP1 [YDR284C]
   Note: NOTES: model.S(1658,1050) curated (PR #222)

532. DGPP phosphatase (1-16:0, 2-18:1), vacuolar membrane
   H2O + 1,2-diacylglycerol 3-diphosphate (1-16:0, 2-18:1) → phosphate + phosphatidate (1-16:0, 2-18:1) + 2 H+  (vacuolar membrane)
   Genes: DPP1 [YDR284C]
   Note: NOTES: model.S(1658,1902) curated (PR #222)

533. PA phosphatase (1-16:0, 2-18:1), vacuolar membrane
   H2O + phosphatidate (1-16:0, 2-18:1) → phosphate + diglyceride (1-16:0, 2-18:1) + 2 H+  (vacuolar membrane)
   Genes: DPP1 [YDR284C]
   Note: NOTES: model.S(1658,1045) curated (PR #222)

534. DGPP phosphatase (1-16:1, 2-18:1), vacuolar membrane
   H2O + 1,2-diacylglycerol 3-diphosphate (1-16:1, 2-18:1) → phosphate + phosphatidate (1-16:1, 2-18:1) + 2 H+  (vacuolar membrane)
   Genes: DPP1 [YDR284C]
   Note: NOTES: model.S(1658,1903) curated (PR #222)

535. PA phosphatase (1-16:1, 2-18:1), vacuolar membrane
   H2O + phosphatidate (1-16:1, 2-18:1) → phosphate + diglyceride (1-16:1, 2-18:1) + 2 H+  (vacuolar membrane)
   Genes: DPP1 [YDR284C]
   Note: NOTES: model.S(1658,1047) curated (PR #222)

536. DGPP phosphatase (1-18:0, 2-18:1), vacuolar membrane
   H2O + 1,2-diacylglycerol 3-diphosphate (1-18:0, 2-18:1) → phosphate + phosphatidate (1-18:0, 2-18:1) + 2 H+  (vacuolar membrane)
   Genes: DPP1 [YDR284C]
   Note: NOTES: model.S(1658,1904) curated (PR #222)

537. PA phosphatase (1-18:0, 2-18:1), vacuolar membrane
   H2O + phosphatidate (1-18:0, 2-18:1) → phosphate + diglyceride (1-18:0, 2-18:1) + 2 H+  (vacuolar membrane)
   Genes: DPP1 [YDR284C]
   Note: NOTES: model.S(1658,1049) curated (PR #222)

538. DGPP phosphatase (1-18:1, 2-18:1), vacuolar membrane
   H2O + 1,2-diacylglycerol 3-diphosphate (1-18:1, 2-18:1) → phosphate + phosphatidate (1-18:1, 2-18:1) + 2 H+  (vacuolar membrane)
   Genes: DPP1 [YDR284C]
   Note: NOTES: model.S(1658,1905) curated (PR #222)

539. PA phosphatase (1-18:1, 2-18:1), vacuolar membrane
   H2O + phosphatidate (1-18:1, 2-18:1) → phosphate + diglyceride (1-18:1, 2-18:1) + 2 H+  (vacuolar membrane)
   Genes: DPP1 [YDR284C]
   Note: NOTES: model.S(1658,1051) curated (PR #222)

540. lysoPA phosphatase (16:0), vacuolar membrane
   H2O + 1-acyl-sn-glycerol 3-phosphate (16:0) → phosphate + 2 H+ + 1-monoglyceride (16:0)  (vacuolar membrane)
   Genes: DPP1 [YDR284C]
   Note: NOTES: model.S(1658,1918) curated (PR #222)

541. lysoPA phosphatase (16:1), vacuolar membrane
   H2O + 1-acyl-sn-glycerol 3-phosphate (16:1) → phosphate + 2 H+ + 1-monoglyceride (16:1)  (vacuolar membrane)
   Genes: DPP1 [YDR284C]
   Note: NOTES: model.S(1658,1919) curated (PR #222)

542. lysoPA phosphatase (18:0), vacuolar membrane
   H2O + 1-acyl-sn-glycerol 3-phosphate (18:0) → phosphate + 2 H+ + 1-monoglyceride (18:0)  (vacuolar membrane)
   Genes: DPP1 [YDR284C]
   Note: NOTES: model.S(1658,1920) curated (PR #222)

543. lysoPA phosphatase (18:1), vacuolar membrane
   H2O + 1-acyl-sn-glycerol 3-phosphate (18:1) → phosphate + 2 H+ + 1-monoglyceride (18:1)  (vacuolar membrane)
   Genes: DPP1 [YDR284C]
   Note: NOTES: model.S(1658,1921) curated (PR #222)

544. TAG lipase (1-16:0, 2-16:1, 3-16:0), lipid particle
   triglyceride (1-16:0, 2-16:1, 3-16:0) + H2O → H+ + palmitate + diglyceride (1-16:0, 2-16:1)  (lipid particle)
   Genes: LDH1 [YBR204C] or TGL4 [YKR089C] or TGL3 [YMR313C] or TGL5 [YOR081C] or ATG15 [YCR068W]

545. TAG lipase (1-16:0, 2-16:1, 3-16:1), lipid particle
   triglyceride (1-16:0, 2-16:1, 3-16:1) + H2O → H+ + palmitoleate + diglyceride (1-16:0, 2-16:1)  (lipid particle)
   Genes: LDH1 [YBR204C] or TGL4 [YKR089C] or TGL3 [YMR313C] or TGL5 [YOR081C]

546. TAG lipase (1-16:0, 2-16:1, 3-18:0), lipid particle
   triglyceride (1-16:0, 2-16:1, 3-18:0) + H2O → H+ + stearate + diglyceride (1-16:0, 2-16:1)  (lipid particle)
   Genes: LDH1 [YBR204C] or TGL4 [YKR089C] or TGL3 [YMR313C] or TGL5 [YOR081C]

547. TAG lipase (1-16:0, 2-16:1, 3-18:1), lipid particle
   triglyceride (1-16:0, 2-16:1, 3-18:1) + H2O → H+ + oleate + diglyceride (1-16:0, 2-16:1)  (lipid particle)
   Genes: LDH1 [YBR204C] or TGL4 [YKR089C] or TGL3 [YMR313C] or TGL5 [YOR081C]

548. TAG lipase (1-16:1, 2-16:1, 3-16:0), lipid particle
   triglyceride (1-16:1, 2-16:1, 3-16:0) + H2O → H+ + palmitate + diglyceride (1-16:1, 2-16:1)  (lipid particle)
   Genes: LDH1 [YBR204C] or TGL4 [YKR089C] or TGL3 [YMR313C] or TGL5 [YOR081C]

549. TAG lipase (1-16:1, 2-16:1, 3-16:1), lipid particle
   triglyceride (1-16:1, 2-16:1, 3-16:1) + H2O → H+ + palmitoleate + diglyceride (1-16:1, 2-16:1)  (lipid particle)
   Genes: LDH1 [YBR204C] or TGL4 [YKR089C] or TGL3 [YMR313C] or TGL5 [YOR081C]

550. TAG lipase (1-16:1, 2-16:1, 3-18:0), lipid particle
   triglyceride (1-16:1, 2-16:1, 3-18:0) + H2O → H+ + stearate + diglyceride (1-16:1, 2-16:1)  (lipid particle)
   Genes: LDH1 [YBR204C] or TGL4 [YKR089C] or TGL3 [YMR313C] or TGL5 [YOR081C]

551. TAG lipase (1-16:1, 2-16:1, 3-18:1), lipid particle
   triglyceride (1-16:1, 2-16:1, 3-18:1) + H2O → H+ + oleate + diglyceride (1-16:1, 2-16:1)  (lipid particle)
   Genes: LDH1 [YBR204C] or TGL4 [YKR089C] or TGL3 [YMR313C] or TGL5 [YOR081C]

552. TAG lipase (1-18:0, 2-16:1, 3-16:0), lipid particle
   triglyceride (1-18:0, 2-16:1, 3-16:0) + H2O → H+ + palmitate + diglyceride (1-18:0, 2-16:1)  (lipid particle)
   Genes: LDH1 [YBR204C] or TGL4 [YKR089C] or TGL3 [YMR313C] or TGL5 [YOR081C]

553. TAG lipase (1-18:0, 2-16:1, 3-16:1), lipid particle
   triglyceride (1-18:0, 2-16:1, 3-16:1) + H2O → H+ + palmitoleate + diglyceride (1-18:0, 2-16:1)  (lipid particle)
   Genes: LDH1 [YBR204C] or TGL4 [YKR089C] or TGL3 [YMR313C] or TGL5 [YOR081C]

554. TAG lipase (1-18:0, 2-16:1, 3-18:0), lipid particle
   triglyceride (1-18:0, 2-16:1, 3-18:0) + H2O → H+ + stearate + diglyceride (1-18:0, 2-16:1)  (lipid particle)
   Genes: LDH1 [YBR204C] or TGL4 [YKR089C] or TGL3 [YMR313C] or TGL5 [YOR081C]

555. TAG lipase (1-18:0, 2-16:1, 3-18:1), lipid particle
   triglyceride (1-18:0, 2-16:1, 3-18:1) + H2O → H+ + oleate + diglyceride (1-18:0, 2-16:1)  (lipid particle)
   Genes: LDH1 [YBR204C] or TGL4 [YKR089C] or TGL3 [YMR313C] or TGL5 [YOR081C]

556. TAG lipase (1-18:1, 2-16:1, 3-16:0), lipid particle
   triglyceride (1-18:1, 2-16:1, 3-16:0) + H2O → H+ + palmitate + diglyceride (1-18:1, 2-16:1)  (lipid particle)
   Genes: LDH1 [YBR204C] or TGL4 [YKR089C] or TGL3 [YMR313C] or TGL5 [YOR081C]

557. TAG lipase (1-18:1, 2-16:1, 3-16:1), lipid particle
   triglyceride (1-18:1, 2-16:1, 3-16:1) + H2O → H+ + palmitoleate + diglyceride (1-18:1, 2-16:1)  (lipid particle)
   Genes: LDH1 [YBR204C] or TGL4 [YKR089C] or TGL3 [YMR313C] or TGL5 [YOR081C]

558. TAG lipase (1-18:1, 2-16:1, 3-18:0), lipid particle
   triglyceride (1-18:1, 2-16:1, 3-18:0) + H2O → H+ + stearate + diglyceride (1-18:1, 2-16:1)  (lipid particle)
   Genes: LDH1 [YBR204C] or TGL4 [YKR089C] or TGL3 [YMR313C] or TGL5 [YOR081C]

559. TAG lipase (1-18:1, 2-16:1, 3-18:1), lipid particle
   triglyceride (1-18:1, 2-16:1, 3-18:1) + H2O → H+ + oleate + diglyceride (1-18:1, 2-16:1)  (lipid particle)
   Genes: LDH1 [YBR204C] or TGL4 [YKR089C] or TGL3 [YMR313C] or TGL5 [YOR081C]

560. TAG lipase (1-16:0, 2-18:1, 3-16:0), lipid particle
   triglyceride (1-16:0, 2-18:1, 3-16:0) + H2O → H+ + palmitate + diglyceride (1-16:0, 2-18:1)  (lipid particle)
   Genes: LDH1 [YBR204C] or TGL4 [YKR089C] or TGL3 [YMR313C] or TGL5 [YOR081C]

561. TAG lipase (1-16:0, 2-18:1, 3-16:1), lipid particle
   triglyceride (1-16:0, 2-18:1, 3-16:1) + H2O → H+ + palmitoleate + diglyceride (1-16:0, 2-18:1)  (lipid particle)
   Genes: LDH1 [YBR204C] or TGL4 [YKR089C] or TGL3 [YMR313C] or TGL5 [YOR081C]

562. TAG lipase (1-16:0, 2-18:1, 3-18:0), lipid particle
   triglyceride (1-16:0, 2-18:1, 3-18:0) + H2O → H+ + stearate + diglyceride (1-16:0, 2-18:1)  (lipid particle)
   Genes: LDH1 [YBR204C] or TGL4 [YKR089C] or TGL3 [YMR313C] or TGL5 [YOR081C]

563. TAG lipase (1-16:0, 2-18:1, 3-18:1), lipid particle
   triglyceride (1-16:0, 2-18:1, 3-18:1) + H2O → H+ + oleate + diglyceride (1-16:0, 2-18:1)  (lipid particle)
   Genes: LDH1 [YBR204C] or TGL4 [YKR089C] or TGL3 [YMR313C] or TGL5 [YOR081C]

564. TAG lipase (1-16:1, 2-18:1, 3-16:0), lipid particle
   triglyceride (1-16:1, 2-18:1, 3-16:0) + H2O → H+ + palmitate + diglyceride (1-16:1, 2-18:1)  (lipid particle)
   Genes: LDH1 [YBR204C] or TGL4 [YKR089C] or TGL3 [YMR313C] or TGL5 [YOR081C]

565. TAG lipase (1-16:1, 2-18:1, 3-16:1), lipid particle
   triglyceride (1-16:1, 2-18:1, 3-16:1) + H2O → H+ + palmitoleate + diglyceride (1-16:1, 2-18:1)  (lipid particle)
   Genes: LDH1 [YBR204C] or TGL4 [YKR089C] or TGL3 [YMR313C] or TGL5 [YOR081C]

566. TAG lipase (1-16:1, 2-18:1, 3-18:0), lipid particle
   triglyceride (1-16:1, 2-18:1, 3-18:0) + H2O → H+ + stearate + diglyceride (1-16:1, 2-18:1)  (lipid particle)
   Genes: LDH1 [YBR204C] or TGL4 [YKR089C] or TGL3 [YMR313C] or TGL5 [YOR081C]

567. TAG lipase (1-16:1, 2-18:1, 3-18:1), lipid particle
   triglyceride (1-16:1, 2-18:1, 3-18:1) + H2O → H+ + oleate + diglyceride (1-16:1, 2-18:1)  (lipid particle)
   Genes: LDH1 [YBR204C] or TGL4 [YKR089C] or TGL3 [YMR313C] or TGL5 [YOR081C]

568. TAG lipase (1-18:0, 2-18:1, 3-16:0), lipid particle
   triglyceride (1-18:0, 2-18:1, 3-16:0) + H2O → H+ + palmitate + diglyceride (1-18:0, 2-18:1)  (lipid particle)
   Genes: LDH1 [YBR204C] or TGL4 [YKR089C] or TGL3 [YMR313C] or TGL5 [YOR081C]

569. TAG lipase (1-18:0, 2-18:1, 3-16:1), lipid particle
   triglyceride (1-18:0, 2-18:1, 3-16:1) + H2O → H+ + palmitoleate + diglyceride (1-18:0, 2-18:1)  (lipid particle)
   Genes: LDH1 [YBR204C] or TGL4 [YKR089C] or TGL3 [YMR313C] or TGL5 [YOR081C]

570. TAG lipase (1-18:0, 2-18:1, 3-18:0), lipid particle
   triglyceride (1-18:0, 2-18:1, 3-18:0) + H2O → H+ + stearate + diglyceride (1-18:0, 2-18:1)  (lipid particle)
   Genes: LDH1 [YBR204C] or TGL4 [YKR089C] or TGL3 [YMR313C] or TGL5 [YOR081C]

571. TAG lipase (1-18:0, 2-18:1, 3-18:1), lipid particle
   triglyceride (1-18:0, 2-18:1, 3-18:1) + H2O → H+ + oleate + diglyceride (1-18:0, 2-18:1)  (lipid particle)
   Genes: LDH1 [YBR204C] or TGL4 [YKR089C] or TGL3 [YMR313C] or TGL5 [YOR081C]

572. TAG lipase (1-18:1, 2-18:1, 3-16:0), lipid particle
   triglyceride (1-18:1, 2-18:1, 3-16:0) + H2O → H+ + palmitate + diglyceride (1-18:1, 2-18:1)  (lipid particle)
   Genes: LDH1 [YBR204C] or TGL4 [YKR089C] or TGL3 [YMR313C] or TGL5 [YOR081C]

573. TAG lipase (1-18:1, 2-18:1, 3-16:1), lipid particle
   triglyceride (1-18:1, 2-18:1, 3-16:1) + H2O → H+ + palmitoleate + diglyceride (1-18:1, 2-18:1)  (lipid particle)
   Genes: LDH1 [YBR204C] or TGL4 [YKR089C] or TGL3 [YMR313C] or TGL5 [YOR081C]

574. TAG lipase (1-18:1, 2-18:1, 3-18:0), lipid particle
   triglyceride (1-18:1, 2-18:1, 3-18:0) + H2O → H+ + stearate + diglyceride (1-18:1, 2-18:1)  (lipid particle)
   Genes: LDH1 [YBR204C] or TGL4 [YKR089C] or TGL3 [YMR313C] or TGL5 [YOR081C]

575. TAG lipase (1-18:1, 2-18:1, 3-18:1), lipid particle
   triglyceride (1-18:1, 2-18:1, 3-18:1) + H2O → H+ + oleate + diglyceride (1-18:1, 2-18:1)  (lipid particle)
   Genes: LDH1 [YBR204C] or TGL4 [YKR089C] or TGL3 [YMR313C] or TGL5 [YOR081C]

576. PC phospholipase A2 (1-16:0, 2-16:1), lipid particle
   H2O + phosphatidylcholine (1-16:0, 2-16:1) → H+ + palmitoleate + 1-acylglycerophosphocholine (16:0)  (lipid particle)
   Genes: TGL4 [YKR089C]

577. PC phospholipase A2 (1-16:1, 2-16:1), lipid particle
   H2O + phosphatidylcholine (1-16:1, 2-16:1) → H+ + palmitoleate + 1-acylglycerophosphocholine (16:1)  (lipid particle)
   Genes: TGL4 [YKR089C]

578. PC phospholipase A2 (1-18:0, 2-16:1), lipid particle
   H2O + phosphatidylcholine (1-18:0, 2-16:1) → H+ + palmitoleate + 1-acylglycerophosphocholine (18:0)  (lipid particle)
   Genes: TGL4 [YKR089C]

579. PC phospholipase A2 (1-18:1, 2-16:1), lipid particle
   H2O + phosphatidylcholine (1-18:1, 2-16:1) → H+ + palmitoleate + 1-acylglycerophosphocholine (18:1)  (lipid particle)
   Genes: TGL4 [YKR089C]

580. PC phospholipase A2 (1-16:0, 2-18:1), lipid particle
   H2O + phosphatidylcholine (1-16:0, 2-18:1) → H+ + oleate + 1-acylglycerophosphocholine (16:0)  (lipid particle)
   Genes: TGL4 [YKR089C]

581. PC phospholipase A2 (1-16:1, 2-18:1), lipid particle
   H2O + phosphatidylcholine (1-16:1, 2-18:1) → H+ + oleate + 1-acylglycerophosphocholine (16:1)  (lipid particle)
   Genes: TGL4 [YKR089C]

582. PC phospholipase A2 (1-18:0, 2-18:1), lipid particle
   H2O + phosphatidylcholine (1-18:0, 2-18:1) → H+ + oleate + 1-acylglycerophosphocholine (18:0)  (lipid particle)
   Genes: TGL4 [YKR089C]

583. PC phospholipase A2 (1-18:1, 2-18:1), lipid particle
   H2O + phosphatidylcholine (1-18:1, 2-18:1) → H+ + oleate + 1-acylglycerophosphocholine (18:1)  (lipid particle)
   Genes: TGL4 [YKR089C]

584. PE phospholipase A2 (1-16:0, 2-16:1), lipid particle
   H2O + phosphatidylethanolamine (1-16:0, 2-16:1) → H+ + palmitoleate + 1-acylglycerophosphoethanolamine (16:0)  (lipid particle)
   Genes: TGL4 [YKR089C]

585. PE phospholipase A2 (1-16:1, 2-16:1), lipid particle
   H2O + phosphatidylethanolamine (1-16:1, 2-16:1) → H+ + palmitoleate + 1-acylglycerophosphoethanolamine (16:1)  (lipid particle)
   Genes: TGL4 [YKR089C]

586. PE phospholipase A2 (1-18:0, 2-16:1), lipid particle
   H2O + phosphatidylethanolamine (1-18:0, 2-16:1) → H+ + palmitoleate + 1-acylglycerophosphoethanolamine (18:0)  (lipid particle)
   Genes: TGL4 [YKR089C]

587. PE phospholipase A2 (1-18:1, 2-16:1), lipid particle
   H2O + phosphatidylethanolamine (1-18:1, 2-16:1) → H+ + palmitoleate + 1-acylglycerophosphoethanolamine (18:1)  (lipid particle)
   Genes: TGL4 [YKR089C]

588. PE phospholipase A2 (1-16:0, 2-18:1), lipid particle
   H2O + phosphatidylethanolamine (1-16:0, 2-18:1) → H+ + oleate + 1-acylglycerophosphoethanolamine (16:0)  (lipid particle)
   Genes: TGL4 [YKR089C]

589. PE phospholipase A2 (1-16:1, 2-18:1), lipid particle
   H2O + phosphatidylethanolamine (1-16:1, 2-18:1) → H+ + oleate + 1-acylglycerophosphoethanolamine (16:1)  (lipid particle)
   Genes: TGL4 [YKR089C]

590. PE phospholipase A2 (1-18:0, 2-18:1), lipid particle
   H2O + phosphatidylethanolamine (1-18:0, 2-18:1) → H+ + oleate + 1-acylglycerophosphoethanolamine (18:0)  (lipid particle)
   Genes: TGL4 [YKR089C]

591. PE phospholipase A2 (1-18:1, 2-18:1), lipid particle
   H2O + phosphatidylethanolamine (1-18:1, 2-18:1) → H+ + oleate + 1-acylglycerophosphoethanolamine (18:1)  (lipid particle)
   Genes: TGL4 [YKR089C]

592. aldehyde dehydrogenase (1-propanol, NAD)
   H+ + NADH + propanal → NAD + propanol  (cytoplasm)
   Genes: ADH5 [YBR145W] or SFA1 [YDL168W] or ADH1 [YOL086C]
   Note: NOTES: added for FA ester pathways (PR #190)

593. aldehyde dehydrogenase (1-propanol, NAD)
   H+ + NADH + propanal → NAD + propanol  (mitochondrion)
   Genes: ADH4 [YGL256W] or ADH3 [YMR083W]
   Note: NOTES: added for FA ester pathways (PR #190)

594. aldehyde dehydrogenase (1-propanol, NADP)
   H+ + NADPH + propanal → NADP(+) + propanol  (cytoplasm)
   Genes: ADH7 [YCR105W] or YPR1 [YDR368W] or ADH6 [YMR318C]
   Note: NOTES: added for FA ester pathways (PR #190)

595. aldehyde dehydrogenase (methionol, NAD)
   H+ + NADH + methional → NAD + methionol  (cytoplasm)
   Genes: ADH5 [YBR145W] or SFA1 [YDL168W] or ADH1 [YOL086C]
   Note: NOTES: added for FA ester pathways (PR #190)

596. aldehyde dehydrogenase (methionol, NAD)
   H+ + NADH + methional → NAD + methionol  (mitochondrion)
   Genes: ADH4 [YGL256W] or ADH3 [YMR083W]
   Note: NOTES: added for FA ester pathways (PR #190)

597. aldehyde dehydrogenase (methionol, NADP)
   H+ + NADPH + methional → NADP(+) + methionol  (cytoplasm)
   Genes: ADH7 [YCR105W] or YPR1 [YDR368W] or ADH6 [YMR318C]
   Note: NOTES: added for FA ester pathways (PR #190)

598. aldehyde dehydrogenase (tyrosol, NAD)
   H+ + NADH + (4-hydroxyphenyl)acetaldehyde → NAD + tyrosol  (cytoplasm)
   Genes: ADH5 [YBR145W] or SFA1 [YDL168W] or ADH1 [YOL086C]
   Note: NOTES: added for FA ester pathways (PR #190)

599. aldehyde dehydrogenase (tyrosol, NAD)
   H+ + NADH + (4-hydroxyphenyl)acetaldehyde → NAD + tyrosol  (mitochondrion)
   Genes: ADH4 [YGL256W] or ADH3 [YMR083W]
   Note: NOTES: added for FA ester pathways (PR #190)

600. aldehyde dehydrogenase (tyrosol, NADP)
   H+ + NADPH + (4-hydroxyphenyl)acetaldehyde → NADP(+) + tyrosol  (cytoplasm)
   Genes: ADH7 [YCR105W] or YPR1 [YDR368W] or ADH6 [YMR318C]
   Note: NOTES: added for FA ester pathways (PR #190)

601. aldehyde dehydrogenase
   H2O + NAD + propanal ⇌ H+ + NADH + propionate  (cytoplasm)
   Genes: ALD2 [YMR170C] or ALD3 [YMR169C] or ALD4 [YOR374W]
   Note: NOTES: added for FA ester pathways (PR #190)

602. asparagine synthase (glutamine-hydrolysing)
   ATP + H2O + L-aspartate + L-glutamine → AMP + diphosphate + H+ + L-asparagine + L-glutamate  (cytoplasm)
   Genes: ASN2 [YGR124W] or ASN1 [YPR145W]

603. L-asparaginase
   H2O + L-asparagine → ammonium + L-aspartate  (cytoplasm)
   Genes: ASP1 [YDR321W]

604. aspartate kinase
   ATP + L-aspartate → 4-phospho-L-aspartate + ADP  (cytoplasm)
   Genes: HOM3 [YER052C]

605. aspartate-semialdehyde dehydrogenase
   4-phospho-L-aspartate + H+ + NADPH → L-aspartate 4-semialdehyde + NADP(+) + phosphate  (cytoplasm)
   Genes: HOM2 [YDR158W]

606. homoserine dehydrogenase (NADH)
   H+ + L-aspartate 4-semialdehyde + NADH → L-homoserine + NAD  (cytoplasm)
   Genes: HOM6 [YJR139C]

607. homoserine kinase
   ATP + L-homoserine → ADP + H+ + O-phospho-L-homoserine  (cytoplasm)
   Genes: THR1 [YHR025W]

608. threonine synthase
   H2O + O-phospho-L-homoserine → L-threonine + phosphate  (cytoplasm)
   Genes: THR4 [YCR053W]

609. L-threonine deaminase
   L-threonine → 2-oxobutanoate + ammonium  (cytoplasm)
   Genes: CHA1 [YCL064C]

610. threonine aldolase
   L-threonine → acetaldehyde + L-glycine  (cytoplasm)
   Genes: GLY1 [YEL046C]

611. homoserine dehydrogenase (NADP)
   H+ + L-aspartate 4-semialdehyde + NADPH → L-homoserine + NADP(+)  (cytoplasm)
   Genes: HOM6 [YJR139C]

612. glycerol-3-phosphate dehydrogenase (fad)
   FAD + glycerol 3-phosphate + H+ → dihydroxyacetone phosphate + FADH2  (mitochondrion)
   Genes: GUT2 [YIL155C]
   Note: NOTES: model.S(606,384) curated (PR #222)

613. glycerol-3-phosphate dehydrogenase (NAD)
   dihydroxyacetone phosphate + H+ + NADH → glycerol 3-phosphate + NAD  (mitochondrion)
   Genes: GPD2 [YOL059W]